Phenylalanine metabolism in Methylocystis bryophila
Subsystem of mbry_add_from_modelseed_1 (xinlia/BuildGEM), a genome-scale metabolic model of Methylocystis bryophila. It holds 9 reactions.
The model file names no subsystems; reactions are grouped by the subsystem or pathway that their identifiers have in BiGG, VMH, KEGG or MetaCyc, so a group may be only a fragment of its pathway.

1. L-phenylalanine carboxy-lyase (phenylethylamine-forming) (rxn00497_c0), EC 4.1.1.28, 4.1.1.53
   L-Phenylalanine + H+ => Phenethylamine + CO2  (cytosol)

2. Phenethylamine:oxygen oxidoreductase (deaminating) (rxn01903_c0), EC 1.4.3.21, 1.4.3.4, 1.4.3.6
   H2O + O2 + Phenethylamine <=> alpha-Tolualdehyde + NH3 + H2O2  (cytosol)

3. L-Phenylalanine:2-oxoglutarate aminotransferase (rxn00493_c0), EC 2.6.1.1, 2.6.1.5, 2.6.1.57
   2-Oxoglutarate + L-Phenylalanine <=> L-Glutamate + Phenylpyruvate  (cytosol)

4. Phenylpyruvate:oxygen oxidoreductase (hydroxylating,decarboxylating) (rxn00999_c0), EC 1.13.11.27
   Phenylpyruvate + O2 => 2-Hydroxyphenylacetate + CO2  (cytosol)

5. L-Phenylalanine,tetrahydrobiopterin:oxygen oxidoreductase (4-hydroxylating) (rxn01315_c0), EC 1.14.16.1
   Tetrahydrobiopterin + O2 + L-Phenylalanine => Dihydrobiopterin + H2O + L-Tyrosine  (cytosol)

6. L-Phenylalanine:oxygen 2-oxidoreductase (decarboxylating) (rxn00489_c0), EC 1.11.1.21, 1.11.1.7, 1.13.12.9
   O2 + L-Phenylalanine => H2O + CO2 + 2-Phenylacetamide  (cytosol)

7. 2-phenylacetamide amidohydrolase (rxn01843_c0), EC 3.5.1.4
   2-Phenylacetamide + H2O + H+ => PACT + NH3  (cytosol)

8. (3S)-3-hydroxyacyl-CoA hydro-lyase (rxn04751_c0), EC 4.2.1.17
   5-Carboxy-2-pentenoyl-CoA + H2O => (3S)-3-Hydroxyadipyl-CoA  (cytosol)

9. (S)-3-hydroxyacyl-CoA:NAD+ oxidoreductase (rxn04750_c0), EC 1.1.1.157, 1.1.1.35
   NAD + (3S)-3-Hydroxyadipyl-CoA => 3-Oxoadipyl-CoA + NADH + H+  (cytosol)